One subsystem of AGORA2 Bacillus atrophaeus BACI051 N, a genome-scale metabolic model of Bacillus atrophaeus BACI051 N, version 2.01: 19 reactions and 6 genes.

reaction | equation | compartment | EC | gene rule | PMID
alpha-amino acid:NAD+ oxidoreductase (deaminating) | alpha-Amino acid + H2O + NAD+ <-> 2-Oxocarboxylate + NADH + Ammonium | cytosol | - | WP_003325501.1 or BAC51N_RS10820 | -
Hydrolysis of L-alanyl-L-aspartate | L-alanyl-L-aspartate + H2O <-> L-alanine + L-aspartate | cytosol | 3.4.11.23 | (BAC51N_RS00105 or BAC51N_RS19745) or BAC51N_RS08045 or BAC51N_RS16330 | -
Hydrolysis of L-alanyl-L-glutamine | L-alanyl-L-glutamine + H2O <-> L-alanine + L-glutamine | cytosol | 3.4.11.23 | (BAC51N_RS19745 or BAC51N_RS00105) or BAC51N_RS08045 or BAC51N_RS16330 | -
Hydrolysis of L-alanyl-L-glutamate | L-alanyl-L-glutamate + H2O <-> L-alanine + L-glutamate | cytosol | 3.4.11.23 | (BAC51N_RS19745 or BAC51N_RS00105) or BAC51N_RS08045 or BAC51N_RS16330 | -
Hydrolysis of L-alanylglycine | L-alanylglycine + H2O <-> L-alanine + Glycine | cytosol | 3.4.11.23 | (BAC51N_RS00105 or BAC51N_RS19745) or BAC51N_RS08045 or BAC51N_RS16330 | -
Hydrolysis of L-alanyl-L-histidine | L-alanyl-L-histidine + H2O <-> L-alanine + L-histidine | cytosol | 3.4.11.23 | (BAC51N_RS00105 or BAC51N_RS19745) or BAC51N_RS08045 or BAC51N_RS16330 | -
Hydrolysis of L-alanyl-L-leucine | L-alanyl-L-leucine + H2O <-> L-alanine + L-leucine | cytosol | 3.4.11.23 | (BAC51N_RS19745 or BAC51N_RS00105) or BAC51N_RS08045 or BAC51N_RS16330 | -
Hydrolysis of L-alanyl-L-threonine | L-alanyl-L-threonine + H2O <-> L-alanine + L-threonine | cytosol | 3.4.11.23 | (BAC51N_RS00105 or BAC51N_RS19745) or BAC51N_RS08045 or BAC51N_RS16330 | -
Hydrolysis of L-methionyl-L-alanine | H2O + L-methionyl-L-alanine <-> L-alanine + L-methionine | cytosol | 3.4.11.23 | (BAC51N_RS00105 or BAC51N_RS19745) or BAC51N_RS08045 or BAC51N_RS16330 | -
Hydrolysis of Glycyl-L-methionine | Glycyl-L-methionine + H2O <-> Glycine + L-methionine | cytosol | 3.4.11.23 | (BAC51N_RS19745 or BAC51N_RS00105) or BAC51N_RS08045 or BAC51N_RS16330 | -
Hydrolysis of Glycyl-L-asparagine | Glycyl-L-asparagine + H2O <-> L-asparagine + Glycine | cytosol | 3.4.11.23 | (BAC51N_RS00105 or BAC51N_RS19745) or BAC51N_RS08045 or BAC51N_RS16330 | -
Hydrolysis of Glycyl-L-aspartate | Glycyl-L-aspartate + H2O <-> L-aspartate + Glycine | cytosol | 3.4.11.23 | (BAC51N_RS00105 or BAC51N_RS19745) or BAC51N_RS08045 or BAC51N_RS16330 | -
Hydrolysis of Glycyl-L-glutamine | Glycyl-L-glutamine + H2O <-> L-glutamine + Glycine | cytosol | 3.4.11.23 | (BAC51N_RS00105 or BAC51N_RS19745) or BAC51N_RS08045 or BAC51N_RS16330 | -
Hydrolysis of Glycyl-L-glutamate | Glycyl-L-glutamate + H2O <-> L-glutamate + Glycine | cytosol | 3.4.11.23 | (BAC51N_RS19745 or BAC51N_RS00105) or BAC51N_RS08045 or BAC51N_RS16330 | -
Hydrolysis of Glycylleucine | Glycylleucine + H2O <-> Glycine + L-leucine | cytosol | 3.4.11.2 | (BAC51N_RS19745 or BAC51N_RS00105) or BAC51N_RS08045 or BAC51N_RS16330 | -
Hydrolysis of Glycylphenylalanine | Glycylphenylalanine + H2O <-> Glycine + L-phenylalanine | cytosol | 3.4.11.2 | (BAC51N_RS00105 or BAC51N_RS19745) or BAC51N_RS08045 or BAC51N_RS16330 | -
Hydrolysis of Prolylglycine | Glycylproline + H2O <-> Glycine + L-proline | cytosol | 3.4.13.18 | (BAC51N_RS19745 or BAC51N_RS00105) or BAC51N_RS08045 or BAC51N_RS16330 | -
Hydrolysis of Glycyl-L-tyrosine | Glycyl-L-tyrosine + H2O <-> Glycine + L-tyrosine | cytosol | 3.4.11.23 | (BAC51N_RS19745 or BAC51N_RS00105) or BAC51N_RS08045 or BAC51N_RS16330 | -
Gly-Cys aminopeptidase | Gly-Cys + H2O -> L-cysteine + Glycine | cytosol | - | (BAC51N_RS00105 or BAC51N_RS19745) or BAC51N_RS08045 or BAC51N_RS16330 | -

Genes: WP_003325501.1, BAC51N_RS10820, BAC51N_RS00105, BAC51N_RS19745, BAC51N_RS08045, BAC51N_RS16330

Subsystem: Peptide metabolism